One subsystem of Model Exported from COBRA Toolbox (hongzhonglu/yeast_GEM_multi_omics_analysis), a genome-scale metabolic model of Saccharomyces cerevisiae S288C: 72 reactions and 3 genes.

reaction | equation | compartment | EC | gene rule | PMID
laurate transport, cytoplasm-ER membrane | laurate (s_1065) <=> laurate (s_2832) | cytoplasm | - | - | -
myristate transport, cytoplasm-ER membrane | myristate (s_1161) <=> myristate (s_2835) | cytoplasm | - | - | -
palmitate transport, cytoplasm-ER membrane | palmitate (s_1286) <=> palmitate (s_2836) | cytoplasm | - | - | -
palmitoleate transport, cytoplasm-ER membrane | palmitoleate (s_1293) <=> palmitoleate (s_2837) | cytoplasm | - | - | -
stearate transport, cytoplasm-ER membrane | stearate (s_1449) <=> stearate (s_2838) | cytoplasm | - | - | -
oleate transport, cytoplasm-ER membrane | oleate (s_1260) <=> oleate (s_2839) | cytoplasm | - | - | -
malonyl-CoA transport, cytoplasm-ER membrane | malonyl-CoA (s_1101) <=> malonyl-CoA (s_2782) | cytoplasm | - | - | -
lauroyl-CoA transport, cytoplasm-ER membrane | lauroyl-CoA (s_1073) <=> lauroyl-CoA (s_2781) | cytoplasm | - | - | -
myristoyl-CoA transport, cytoplasm-ER membrane | myristoyl-CoA (s_1176) <=> myristoyl-CoA (s_2787) | cytoplasm | - | - | -
palmitoyl-CoA transport, cytoplasm-ER membrane | palmitoyl-CoA (s_1302) <=> palmitoyl-CoA (s_2789) | cytoplasm | - | - | -
palmitoleoyl-CoA transport, cytoplasm-ER membrane | palmitoleoyl-CoA(4-) (s_2877) <=> palmitoleoyl-CoA(4-) (s_2819) | cytoplasm | - | - | -
stearoyl-CoA transport, cytoplasm-ER membrane | stearoyl-CoA (s_1454) <=> stearoyl-CoA (s_2791) | cytoplasm | - | - | -
oleoyl-CoA transport, cytoplasm-ER membrane | oleoyl-CoA (s_1262) <=> oleoyl-CoA (s_2821) | cytoplasm | - | - | -
icosanoyl-CoA transport, cytoplasm-ER membrane | icosanoyl-CoA (s_2878) <=> icosanoyl-CoA (s_2793) | cytoplasm | - | - | -
docosanoyl-CoA transport, cytoplasm-ER membrane | docosanoyl-CoA (s_2880) <=> docosanoyl-CoA (s_2795) | cytoplasm | - | - | -
tetracosanoyl-CoA transport, cytoplasm-ER membrane | tetracosanoyl-CoA (s_1479) <=> tetracosanoyl-CoA (s_2797) | cytoplasm | - | - | -
hexacosanoyl-CoA transport, cytoplasm-ER membrane | hexacosanoyl-CoA (s_0816) <=> hexacosanoyl-CoA (s_2816) | cytoplasm | - | - | -
H+ transport, cytoplasm-ER membrane | H+ (s_0794) <=> H+ (s_2783) | cytoplasm | - | - | -
H2O transport, cytoplasm-ER membrane | H2O (s_0803) <=> H2O (s_2808) | cytoplasm | - | AQY2 [YLL052C] or AQY1 [YPR192W] | -
CO2 transport, cytoplasm-ER membrane | carbon dioxide (s_0456) <=> carbon dioxide (s_2784) | cytoplasm | - | - | -
coenzyme A transport, cytoplasm-ER membrane | coenzyme A (s_0529) <=> coenzyme A (s_2785) | cytoplasm | - | - | -
NADPH transport, cytoplasm-ER membrane | NADPH (s_1212) <=> NADPH (s_2799) | cytoplasm | - | - | -
NADP(+) transport, cytoplasm-ER membrane | NADP(+) (s_1207) <=> NADP(+) (s_2800) | cytoplasm | - | - | -
O2 transport, cytoplasm-ER membrane | oxygen (s_1275) <=> oxygen (s_2817) | cytoplasm | - | - | -
NADH transport, cytoplasm-ER membrane | NADH (s_1203) <=> NADH (s_2818) | cytoplasm | - | - | -
NAD transport, cytoplasm-ER membrane | NAD (s_1198) <=> NAD (s_2820) | cytoplasm | - | - | -
glycerol 3-phosphate transport, cytoplasm-ER membrane | glycerol 3-phosphate (s_0767) <=> glycerol 3-phosphate (s_2934) | cytoplasm | - | - | -
dihydroxyacetone phosphate transport, cytoplasm-ER membrane | dihydroxyacetone phosphate (s_0629) <=> dihydroxyacetone phosphate (s_2939) | cytoplasm | - | - | -
diphosphate transport, cytoplasm-ER membrane | diphosphate (s_0633) <=> diphosphate (s_2834) | cytoplasm | - | - | -
phosphate transport, cytoplasm-ER membrane | phosphate (s_1322) <=> phosphate (s_2966) | cytoplasm | - | - | -
CTP transport, cytoplasm-ER membrane | CTP (s_0539) <=> CTP (s_3083) | cytoplasm | - | - | -
CDP transport, cytoplasm-ER membrane | CDP (s_0467) <=> CDP (s_3215) | cytoplasm | - | - | -
CMP transport, cytoplasm-ER membrane | CMP (s_0526) <=> CMP (s_3108) | cytoplasm | - | - | -
CDP-ethanolamine transport, cytoplasm-ER membrane | CDP-ethanolamine (s_0474) <=> CDP-ethanolamine (s_3216) | cytoplasm | - | - | -
CDP-choline transport, cytoplasm-ER membrane | CDP-choline (s_0469) <=> CDP-choline (s_3217) | cytoplasm | - | - | -
ATP transport, cytoplasm-ER membrane | ATP (s_0434) <=> ATP (s_2831) | cytoplasm | - | - | -
AMP transport, cytoplasm-ER membrane | AMP (s_0423) <=> AMP (s_2833) | cytoplasm | - | - | -
L-serine transport, cytoplasm-ER membrane | L-serine (s_1039) <=> L-serine (s_3107) | cytoplasm | - | GAP1 [YKR039W] | -
myo-inositol transport, cytoplasm-ER membrane | myo-inositol (s_1153) <=> myo-inositol (s_3117) | cytoplasm | - | - | -
S-adenosyl-L-methionine transport, cytoplasm-ER membrane | S-adenosyl-L-methionine (s_1416) <=> S-adenosyl-L-methionine (s_3182) | cytoplasm | - | - | -
S-adenosyl-L-homocysteine transport, cytoplasm-ER membrane | S-adenosyl-L-homocysteine (s_1413) <=> S-adenosyl-L-homocysteine (s_3183) | cytoplasm | - | - | -
episterol transport, cytoplasm-ER membrane | episterol (s_0657) <=> episterol (s_3432) | cytoplasm | - | - | -
fecosterol transport, cytoplasm-ER membrane | fecosterol (s_0700) <=> fecosterol (s_3435) | cytoplasm | - | - | -
lanosterol transport, cytoplasm-ER membrane | lanosterol (s_1059) <=> lanosterol (s_3438) | cytoplasm | - | - | -
ergosterol transport, cytoplasm-ER membrane | ergosterol (s_0666) <=> ergosterol (s_3441) | cytoplasm | - | - | -
zymosterol transport, cytoplasm-ER membrane | zymosterol (s_1569) <=> zymosterol (s_3444) | cytoplasm | - | - | -
diglyceride (1-16:0, 2-16:1) transport, cytoplasm-ER membrane | diglyceride (1-16:0, 2-16:1) (s_3497) <=> diglyceride (1-16:0, 2-16:1) (s_2967) | cytoplasm | - | - | -
diglyceride (1-16:1, 2-16:1) transport, cytoplasm-ER membrane | diglyceride (1-16:1, 2-16:1) (s_3500) <=> diglyceride (1-16:1, 2-16:1) (s_2969) | cytoplasm | - | - | -
diglyceride (1-18:0, 2-16:1) transport, cytoplasm-ER membrane | diglyceride (1-18:0, 2-16:1) (s_3502) <=> diglyceride (1-18:0, 2-16:1) (s_2971) | cytoplasm | - | - | -
diglyceride (1-18:1, 2-16:1) transport, cytoplasm-ER membrane | diglyceride (1-18:1, 2-16:1) (s_3504) <=> diglyceride (1-18:1, 2-16:1) (s_2973) | cytoplasm | - | - | -
diglyceride (1-16:0, 2-18:1) transport, cytoplasm-ER membrane | diglyceride (1-16:0, 2-18:1) (s_3506) <=> diglyceride (1-16:0, 2-18:1) (s_2968) | cytoplasm | - | - | -
diglyceride (1-16:1, 2-18:1) transport, cytoplasm-ER membrane | diglyceride (1-16:1, 2-18:1) (s_3508) <=> diglyceride (1-16:1, 2-18:1) (s_2970) | cytoplasm | - | - | -
diglyceride (1-18:0, 2-18:1) transport, cytoplasm-ER membrane | diglyceride (1-18:0, 2-18:1) (s_3510) <=> diglyceride (1-18:0, 2-18:1) (s_2972) | cytoplasm | - | - | -
diglyceride (1-18:1, 2-18:1) transport, cytoplasm-ER membrane | diglyceride (1-18:1, 2-18:1) (s_3512) <=> diglyceride (1-18:1, 2-18:1) (s_2974) | cytoplasm | - | - | -
1-phosphatidyl-1D-myo-inositol (1-16:0, 2-16:1) transport, cytoplasm-ER membrane | 1-phosphatidyl-1D-myo-inositol (1-16:0, 2-16:1) (s_3545) <=> 1-phosphatidyl-1D-myo-inositol (1-16:0, 2-16:1) (s_3118) | cytoplasm | - | - | -
1-phosphatidyl-1D-myo-inositol (1-16:1, 2-16:1) transport, cytoplasm-ER membrane | 1-phosphatidyl-1D-myo-inositol (1-16:1, 2-16:1) (s_3547) <=> 1-phosphatidyl-1D-myo-inositol (1-16:1, 2-16:1) (s_3119) | cytoplasm | - | - | -
1-phosphatidyl-1D-myo-inositol (1-18:0, 2-16:1) transport, cytoplasm-ER membrane | 1-phosphatidyl-1D-myo-inositol (1-18:0, 2-16:1) (s_3549) <=> 1-phosphatidyl-1D-myo-inositol (1-18:0, 2-16:1) (s_3120) | cytoplasm | - | - | -
1-phosphatidyl-1D-myo-inositol (1-18:1, 2-16:1) transport, cytoplasm-ER membrane | 1-phosphatidyl-1D-myo-inositol (1-18:1, 2-16:1) (s_3551) <=> 1-phosphatidyl-1D-myo-inositol (1-18:1, 2-16:1) (s_3121) | cytoplasm | - | - | -
1-phosphatidyl-1D-myo-inositol (1-16:0, 2-18:1) transport, cytoplasm-ER membrane | 1-phosphatidyl-1D-myo-inositol (1-16:0, 2-18:1) (s_3553) <=> 1-phosphatidyl-1D-myo-inositol (1-16:0, 2-18:1) (s_3122) | cytoplasm | - | - | -
1-phosphatidyl-1D-myo-inositol (1-16:1, 2-18:1) transport, cytoplasm-ER membrane | 1-phosphatidyl-1D-myo-inositol (1-16:1, 2-18:1) (s_3555) <=> 1-phosphatidyl-1D-myo-inositol (1-16:1, 2-18:1) (s_3123) | cytoplasm | - | - | -
1-phosphatidyl-1D-myo-inositol (1-18:0, 2-18:1) transport, cytoplasm-ER membrane | 1-phosphatidyl-1D-myo-inositol (1-18:0, 2-18:1) (s_3557) <=> 1-phosphatidyl-1D-myo-inositol (1-18:0, 2-18:1) (s_3124) | cytoplasm | - | - | -
1-phosphatidyl-1D-myo-inositol (1-18:1, 2-18:1) transport, cytoplasm-ER membrane | 1-phosphatidyl-1D-myo-inositol (1-18:1, 2-18:1) (s_3559) <=> 1-phosphatidyl-1D-myo-inositol (1-18:1, 2-18:1) (s_3125) | cytoplasm | - | - | -
sn-glycero-3-phosphocholine transport, ER membrane-cytoplasm | sn-glycero-3-phosphocholine (s_3447) <=> sn-glycero-3-phosphocholine (s_1433) | cytoplasm | - | - | -
ergosterol ester transport, ER membrane-cytoplasm | ergosterol ester backbone (s_3709) <=> ergosterol ester backbone (s_0672) | cytoplasm | - | - | -
phosphatidyl-L-serine transport, ER membrane-cytoplasm | phosphatidyl-L-serine backbone (s_3710) <=> phosphatidyl-L-serine backbone (s_1337) | cytoplasm | - | - | -
phosphatidylcholine transport, ER membrane-cytoplasm | phosphatidylcholine backbone (s_3711) <=> phosphatidylcholine backbone (s_1346) | cytoplasm | - | - | -
phosphatidylethanolamine transport, ER membrane-cytoplasm | phosphatidylethanolamine backbone (s_3712) <=> phosphatidylethanolamine backbone (s_1351) | cytoplasm | - | - | -
triglyceride transport, ER membrane-cytoplasm | triglyceride backbone (s_3713) <=> triglyceride backbone (s_1524) | cytoplasm | - | - | -
phosphatidate transport | phosphatidate backbone (s_3730) => phosphatidate backbone (s_3731) | cytoplasm | - | - | -
diglyceride transport | diglyceride backbone (s_3732) => diglyceride backbone (s_3733) | cytoplasm | - | - | -
sn-2-acyl-1-lysophosphatidylinositol transport | sn-2-acyl-1-lysophosphatidylinositol backbone (s_3734) => sn-2-acyl-1-lysophosphatidylinositol backbone (s_3735) | cytoplasm | - | - | -
ATP transport | ATP (s_0434) + ADP (s_3987) <=> ADP (s_0394) + ATP (s_2831) | cytoplasm | - | - | -

Genes: AQY2, AQY1, GAP1

Subsystem: Transport [c, erm]